lipoate salvage II in an organism or community that the file does not name
Subsystem of bin_067 (David-Lee86/min-com-choc), a genome-scale metabolic model of an organism or community that the file does not name. It holds 4 reactions.

- H+ + (R)-lipoate + ATP → [(R)-lipoyl]adenylate + diphosphate in the cytosol. ATP:lipoate adenylyltransferase, no gene assigned.
- [(R)-lipoyl]adenylate + [glycine cleavage system lipoyl-carrier protein]-L-lysine → a [glycine-cleavage complex H protein] N6-[(R)-lipoyl]-L-lysine + AMP + 2 H+ in the cytosol. lipoate-protein ligase, no gene assigned.
- a [glycine-cleavage complex H protein] N6-[(R)-lipoyl]-L-lysine + a [lipoyl-carrier protein]-L-lysine → a [lipoyl-carrier protein]-N6-[(R)-lipoyl]-L-lysine + [glycine cleavage system lipoyl-carrier protein]-L-lysine in the cytosol. lipoyltransferase, no gene assigned.
- a [lipoyl-carrier protein]-N6-[(R)-lipoyl]-L-lysine + H2O → a [lipoyl-carrier protein]-L-lysine + (R)-lipoate in the cytosol. lipoamidase, no gene assigned.